Cardiolipin Biosynthesis CL(a-13:0/a-17:0/i-12:0/a-25:0)[rac] (SMP0418798)

Organism: Mus musculus
Category: Metabolite Pathway / Metabolic

Summary
Cardiolipin (CL) is an important component of the inner mitochondrial membrane where it constitutes about 20% of the total lipid composition. It is essential for the optimal function of numerous enzymes that are involved in mitochondrial energy metabolism (Wikipedia). Cardiolipin biosynthesis occurs mainly in the mitochondria, but there also exists an alternative synthesis route for CDP-diacylglycerol that takes place in the endoplasmic reticulum. This second route may supplement this pathway. All membrane-localized enzymes are coloured dark green in the image. First, dihydroxyacetone phosphate (or glycerone phosphate) from glycolysis is used by the cytosolic enzyme glycerol-3-phosphate dehydrogenase [NAD(+)] to synthesize sn-glycerol 3-phosphate. Second, the mitochondrial outer membrane enzyme glycerol-3-phosphate acyltransferase esterifies an acyl-group to the sn-1 position of sn-glycerol 3-phosphate to form 1-acyl-sn-glycerol 3-phosphate (lysophosphatidic acid or LPA). Third, the enzyme 1-acyl-sn-glycerol-3-phosphate acyltransferase converts LPA into phosphatidic acid (PA or 1,2-diacyl-sn-glycerol 3-phosphate) by esterifying an acyl-group to the sn-2 position of the glycerol backbone. PA is then transferred to the inner mitochondrial membrane to continue cardiolipin synthesis. Fourth, magnesium-dependent phosphatidate cytidylyltransferase catalyzes the conversion of PA into CDP-diacylglycerol. Fifth, CDP-diacylglycerol--glycerol-3-phosphate 3-phosphatidyltransferase synthesizes phosphatidylglycerophosphate (PGP). Sixth, phosphatidylglycerophosphatase and protein-tyrosine phosphatase dephosphorylates PGP to form phosphatidylglycerol (PG). Last, cardiolipin synthase catalyzes the synthesis of cardiolipin by transferring a phosphatidyl group from a second CDP-diacylglycerol to PG. It requires a divalent metal cation cofactor.

Reactions among these elements
1. Dihydroxyacetone phosphate + NADH => Glycerol 3-phosphate + NAD; catalysed by Glycerol-3-phosphate dehydrogenase [NAD(+)], cytoplasmic (Gpd1)
2. Anteisotridecanoyl-CoA + Glycerol 3-phosphate => Coenzyme A + LysoPA(a-13:0/0:0); catalysed by Glycerol-3-phosphate acyltransferase
3. LysoPA(a-13:0/0:0) + Anteisoheptadecanoyl-CoA => PA(a-13:0/a-17:0) + Coenzyme A; catalysed by 1-Acyl-sn-glycerol-3-phosphate acyltransferase epsilon
4. Cytidine triphosphate + PA(a-13:0/a-17:0) => Pyrophosphate + CDP-DG(a-13:0/a-17:0); catalysed by Phosphatidate cytidylyltransferase 2
5. CDP-DG(a-13:0/a-17:0) + Glycerol 3-phosphate => PGP(a-13:0/a-17:0) + Cytidine monophosphate; catalysed by CDP-diacylglycerol--glycerol-3-phosphate 3-phosphatidyltransferase, mitochondrial

Proteins
Glycerol-3-phosphate dehydrogenase [NAD(+)], cytoplasmic (Gpd1, P13707); Glycerol-3-phosphate dehydrogenase [NAD(+)], cytoplasmic (Gpd1, Q5DTS5); 1-Acyl-sn-glycerol-3-phosphate acyltransferase epsilon (Agpat5, Q9D1E8); 1-acyl-sn-glycerol-3-phosphate acyltransferase epsilon (Agpat5, Q8CGN6); Phosphatidate cytidylyltransferase 2 (Cds2, Q99L43); Phosphatidate cytidylyltransferase 2 (Cds2, Q6NSU1); CDP-diacylglycerol--glycerol-3-phosphate 3-phosphatidyltransferase, mitochondrial (Pgs1, Q8BHF7); CDP-diacylglycerol--glycerol-3-phosphate 3-phosphatidyltransferase, mitochondrial (Pgs1, Q8R4R7); Phosphatidylglycerophosphatase and protein-tyrosine phosphatase 1 (Ptpmt1, Q66GT5); Phosphatidylglycerophosphatase and protein-tyrosine phosphatase 1 (Ptpmt1, Q9D622); Glycerol-3-phosphate acyltransferase; Cardiolipin synthase

Genes in the diagram
Gpam, Crls1

Metabolites
Anteisoheptadecanoyl-CoA; Anteisotridecanoyl-CoA; CDP-DG(a-13:0/a-17:0); CDP-DG(i-12:0/a-25:0); Coenzyme A; Cytidine monophosphate; Cytidine triphosphate; Dihydroxyacetone phosphate; Glycerol 3-phosphate; Hydrogen Ion; LysoPA(a-13:0/0:0); NAD; NADH; PA(a-13:0/a-17:0); PG(16:0/16:0); PGP(a-13:0/a-17:0); Phosphate; Pyrophosphate; Water

References
PMID 3027100, PMID 3755721, PMID 3015943, PMID 1721057, PMID 16682971, PMID 16141072